EMBL GEMs Clostridium disporicum 2789STDY5834856: Murein Biosynthesis
Organism: Clostridium disporicum 2789STDY5834856
12 reactions and 5 genes.
The model file names no subsystems; reactions are grouped by the subsystem or pathway that their identifiers have in BiGG, VMH, KEGG or MetaCyc, so a group may be only a fragment of its pathway.

1. Murein D,D-carboxypeptidase (murein5p3p) (periplasm), EC 3.4.16.4
   H2O + Two linked disacharide pentapeptide and tripeptide murein units (uncrosslinked, middle of chain) -> D-Alanine + Two linked disacharide tetrapeptide and tripeptide murein units (uncrosslinked, middle of chain)  (periplasm)
   Genes: WP_084758997.1

2. Murein L,D-carboxypeptidase (murein4p3p) (periplasm), EC 3.4.17.13
   H2O + Two linked disacharide tetrapeptide and tripeptide murein units (uncrosslinked, middle of chain) -> D-Alanine + Two linked disacharide tripeptide murein units (uncrosslinked, middle of chain)  (periplasm)

3. Murein polymerizing transglycosylase
   2 Undecaprenyl-diphospho-N-acetylmuramoyl-(N-acetylglucosamine)-L-ala-D-glu-meso-2,6-diaminopimeloyl-D-ala-D-ala [cytosol] -> 2 H+ [cytosol] + 2 Undecaprenyl diphosphate [cytosol] + Two linked disacharide pentapeptide murein units (uncrosslinked, middle of chain) [periplasm]
   Genes: WP_055264581.1 or WP_055265898.1 or (WP_055264581.1 and WP_055265920.1)

4. Murein crosslinking transpeptidase 1A:(A2pm->D-ala) (periplasm)
   Two linked disacharide pentapeptide murein units (uncrosslinked, middle of chain) -> D-Alanine + Two disacharide linked murein units, pentapeptide crosslinked tetrapeptide (A2pm->D-ala) (middle of chain)  (periplasm)
   Genes: WP_055264581.1 or WP_055267617.1

5. Murein D,D-carboxypeptidase (murein5px4p) (periplasm), EC 3.4.16.4
   H2O + Two disacharide linked murein units, pentapeptide crosslinked tetrapeptide (A2pm->D-ala) (middle of chain) -> D-Alanine + Two disacharide linked murein units, tetrapeptide corsslinked tetrapeptide (A2pm->D-ala) (middle of chain)  (periplasm)
   Genes: WP_084758997.1

6. Murein crosslinking transpeptidase 1B:(A2pm->A2pm) (periplasm)
   Two linked disacharide pentapeptide murein units (uncrosslinked, middle of chain) -> D-Alanyl-D-alanine + Two disacharide linked murein units, pentapeptide corsslinked tripeptide (A2pm->A2pm) (middle of chain)  (periplasm)
   Genes: WP_055264581.1 or WP_055267617.1

7. Murein D,D-carboxypeptidase (murein5p5p) (periplasm), EC 3.4.16.4
   H2O + Two linked disacharide pentapeptide murein units (uncrosslinked, middle of chain) -> D-Alanine + Two linked disacharide pentapeptide and tetrapeptide murein units (uncrosslinked, middle of chain)  (periplasm)
   Genes: WP_084758997.1

8. Murein D,D-carboxypeptidase (murein5p4p) (periplasm), EC 3.4.16.4
   H2O + Two linked disacharide pentapeptide and tetrapeptide murein units (uncrosslinked, middle of chain) -> D-Alanine + Two linked disacharide tetrapeptide murein units (uncrosslinked, middle of chain)  (periplasm)
   Genes: WP_084758997.1

9. Murein L,D-carboxypeptidase (murein4p4p) (periplasm), EC 3.4.17.13
   H2O + Two linked disacharide tetrapeptide murein units (uncrosslinked, middle of chain) -> D-Alanine + Two linked disacharide tetrapeptide and tripeptide murein units (uncrosslinked, middle of chain)  (periplasm)

10. Murein polymerizing transglycosylase 2 (three linked units)
   Undecaprenyl-diphospho-N-acetylmuramoyl-(N-acetylglucosamine)-L-ala-D-glu-meso-2,6-diaminopimeloyl-D-ala-D-ala [cytosol] + Two linked disacharide pentapeptide murein units (uncrosslinked, middle of chain) [periplasm] -> H+ [cytosol] + Undecaprenyl diphosphate [cytosol] + Three linked disacharide pentapeptide murein units (uncrosslinked, middle of chain) [periplasm]
   Genes: WP_055264581.1 or (WP_055264581.1 and WP_055265920.1)

11. Murein crosslinking transpeptidase 1A:(A2pm->D-ala) (periplasm)
   Three linked disacharide pentapeptide murein units (uncrosslinked, middle of chain) -> 2 D-Alanine + Three disacharide linked murein units (pentapeptide crosslinked tetrapeptide (A2pm->D-ala) tetrapeptide corsslinked tetrapeptide (A2pm->D-ala)) (middle of chain)  (periplasm)
   Genes: WP_055264581.1 or WP_055267617.1

12. Murein D,D-carboxypeptidase (murein5px4px4p) (periplasm), EC 3.4.16.4
   H2O + Three disacharide linked murein units (pentapeptide crosslinked tetrapeptide (A2pm->D-ala) tetrapeptide corsslinked tetrapeptide (A2pm->D-ala)) (middle of chain) -> D-Alanine + Three disacharide linked murein units (tetrapeptide crosslinked tetrapeptide (A2pm->D-ala) & tetrapeptide corsslinked tetrapeptide (A2pm->D-ala)) (middle of chain)  (periplasm)
   Genes: WP_084758997.1

Genes: WP_055264581.1, WP_055267617.1, WP_084758997.1, WP_055265898.1, WP_055265920.1